# Thiamine metabolism - Chlamydia trachomatis IU824
KEGG pathway ctri00730
Organism: Chlamydia trachomatis IU824 (Prokaryotes > Bacteria > Chlamydiota > Chlamydia)
The steps and any description are KEGG's general ones. This genome's genes are matched to them by orthology.
Class: Metabolism > Metabolism of cofactors and vitamins

Reactions:
  Thiamin diphosphate => Thiamin triphosphate. Thiamin diphosphate + ADP <=> Thiamin triphosphate + AMP (R11319, EC 2.7.4.3). Catalysed by adenylate kinase: adk (BN197_1291).
  D-Glyceraldehyde 3-phosphate + Pyruvate => 1-Deoxy-D-xylulose 5-phosphate. Pyruvate + D-Glyceraldehyde 3-phosphate <=> 1-Deoxy-D-xylulose 5-phosphate + CO2 (R05636, EC 2.2.1.7). Catalysed by 1-deoxy-D-xylulose-5-phosphate synthase: dxs (BN197_3331).
  [Enzyme]-cysteine + L-Cysteine => [Enzyme]-S-sulfanylcysteine. [Enzyme]-cysteine + L-Cysteine <=> [Enzyme]-S-sulfanylcysteine + L-Alanine (R07460, EC 2.8.1.7). Catalysed by cysteine desulfurase: BN197_7311, BN197_2581.
